output_orthofinder_from_HS (PaulineGHG/aucomana), a genome-scale metabolic model of an organism or community that the file does not name: subsystems with one or two reactions (part 2 of 5)

L-methionine biosynthesis IV
1. aspartate-semialdehyde dehydrogenase (ASPARTATE-SEMIALDEHYDE-DEHYDROGENASE-RXN)
   NADP+ + L-aspartate 4-semialdehyde + phosphate ⇌ L-aspartyl-4-phosphate + NADPH + H+  (cytosol)
   Genes: SF3456
2. aspartokinase/homoserine dehydrogenase I (ASPARTATEKIN-RXN)
   L-aspartate + ATP → L-aspartyl-4-phosphate + ADP  (cytosol)
   Genes: (SF4018) or (SF4181) or (SF0002)

norspermidine biosynthesis
1. aspartate-semialdehyde dehydrogenase (ASPARTATE-SEMIALDEHYDE-DEHYDROGENASE-RXN)
   NADP+ + L-aspartate 4-semialdehyde + phosphate ⇌ L-aspartyl-4-phosphate + NADPH + H+  (cytosol)
   Genes: SF3456
2. aspartokinase/homoserine dehydrogenase I (ASPARTATEKIN-RXN)
   L-aspartate + ATP → L-aspartyl-4-phosphate + ADP  (cytosol)
   Genes: (SF4018) or (SF4181) or (SF0002)

beta-alanine biosynthesis III
1. aspartate 1-decarboxylase (ASPDECARBOX-RXN)
   H+ + L-aspartate → β-alanine + CO2  (cytosol)
   Genes: SF0128

ATP biosynthesis
1. ATP synthase F (ATPSYN-RXN)
   ATP [cytosol] + H2O [cytosol] + 3 H+ [cytosol] ⇌ ADP [cytosol] + phosphate [cytosol] + 4 H+ [extracellular]
   Genes: (SF3811) or (SF1986) or (SF3817) or (SF3813) or (SF3815) or (SF3819) or (SF3818) or (SF3816) or (SF3812) or (SF3814)

beta-D-glucuronide and D-glucuronate degradation
1. beta-glucuronidase UidA (BETA-GLUCURONID-RXN)
   a β-D-glucuronoside + H2O → D-glucopyranuronate + an alcohol  (cytosol)
   Genes: SF1640
2. glucuronate isomerase (GLUCUROISOM-RXN)
   aldehydo-D-glucuronate ⇌ D-fructuronate  (cytosol)
   Genes: SF3132

maltose degradation
1. beta-phosphoglucomutase (BETA-PHOSPHOGLUCOMUTASE-RXN)
   β-D-glucopyranose 1-phosphate ⇌ β-D-glucose 6-phosphate  (cytosol)
   Genes: SF1323

kojibiose degradation
1. beta-phosphoglucomutase (BETA-PHOSPHOGLUCOMUTASE-RXN)
   β-D-glucopyranose 1-phosphate ⇌ β-D-glucose 6-phosphate  (cytosol)
   Genes: SF1323

trehalose degradation IV
1. beta-phosphoglucomutase (BETA-PHOSPHOGLUCOMUTASE-RXN)
   β-D-glucopyranose 1-phosphate ⇌ β-D-glucose 6-phosphate  (cytosol)
   Genes: SF1323
2. glucokinase (GLUCOKIN-RXN)
   D-glucopyranose + ATP → D-glucopyranose 6-phosphate + ADP + H+  (cytosol)
   Genes: SF2454

trehalose degradation III
1. beta-phosphoglucomutase (BETA-PHOSPHOGLUCOMUTASE-RXN)
   β-D-glucopyranose 1-phosphate ⇌ β-D-glucose 6-phosphate  (cytosol)
   Genes: SF1323

L-isoleucine biosynthesis V
1. branched-chain-amino-acid transaminase (BRANCHED-CHAINAMINOTRANSFERILEU-RXN)
   L-isoleucine + 2-oxoglutarate ⇌ L-glutamate + (3S)-3-methyl-2-oxopentanoate  (cytosol)
   Genes: SF3845

PWY-8184
1. branched-chain-amino-acid transaminase (BRANCHED-CHAINAMINOTRANSFERILEU-RXN)
   L-isoleucine + 2-oxoglutarate ⇌ L-glutamate + (3S)-3-methyl-2-oxopentanoate  (cytosol)
   Genes: SF3845

anteiso-branched-chain fatty acid biosynthesis
1. branched-chain-amino-acid transaminase (BRANCHED-CHAINAMINOTRANSFERILEU-RXN)
   L-isoleucine + 2-oxoglutarate ⇌ L-glutamate + (3S)-3-methyl-2-oxopentanoate  (cytosol)
   Genes: SF3845

L-isoleucine degradation II
1. branched-chain-amino-acid transaminase (BRANCHED-CHAINAMINOTRANSFERILEU-RXN)
   L-isoleucine + 2-oxoglutarate ⇌ L-glutamate + (3S)-3-methyl-2-oxopentanoate  (cytosol)
   Genes: SF3845

L-isoleucine degradation I
1. branched-chain-amino-acid transaminase (BRANCHED-CHAINAMINOTRANSFERILEU-RXN)
   L-isoleucine + 2-oxoglutarate ⇌ L-glutamate + (3S)-3-methyl-2-oxopentanoate  (cytosol)
   Genes: SF3845

L-leucine degradation III
1. branched-chain-amino-acid transaminase (BRANCHED-CHAINAMINOTRANSFERLEU-RXN)
   L-leucine + 2-oxoglutarate ⇌ L-glutamate + 4-methyl-2-oxopentanoate  (cytosol)
   Genes: SF3845

L-leucine degradation IV (Stickland reaction)
1. branched-chain-amino-acid transaminase (BRANCHED-CHAINAMINOTRANSFERLEU-RXN)
   L-leucine + 2-oxoglutarate ⇌ L-glutamate + 4-methyl-2-oxopentanoate  (cytosol)
   Genes: SF3845

odd iso-branched-chain fatty acid biosynthesis
1. branched-chain-amino-acid transaminase (BRANCHED-CHAINAMINOTRANSFERLEU-RXN)
   L-leucine + 2-oxoglutarate ⇌ L-glutamate + 4-methyl-2-oxopentanoate  (cytosol)
   Genes: SF3845

L-leucine degradation I
1. branched-chain-amino-acid transaminase (BRANCHED-CHAINAMINOTRANSFERLEU-RXN)
   L-leucine + 2-oxoglutarate ⇌ L-glutamate + 4-methyl-2-oxopentanoate  (cytosol)
   Genes: SF3845

L-leucine degradation V (oxidative Stickland reaction)
1. branched-chain-amino-acid transaminase (BRANCHED-CHAINAMINOTRANSFERLEU-RXN)
   L-leucine + 2-oxoglutarate ⇌ L-glutamate + 4-methyl-2-oxopentanoate  (cytosol)
   Genes: SF3845

even iso-branched-chain fatty acid biosynthesis
1. branched-chain-amino-acid transaminase (BRANCHED-CHAINAMINOTRANSFERVAL-RXN)
   L-valine + 2-oxoglutarate ⇌ L-glutamate + 3-methyl-2-oxobutanoate  (cytosol)
   Genes: SF3845

L-alanine biosynthesis I
1. branched-chain-amino-acid transaminase (BRANCHED-CHAINAMINOTRANSFERVAL-RXN)
   L-valine + 2-oxoglutarate ⇌ L-glutamate + 3-methyl-2-oxobutanoate  (cytosol)
   Genes: SF3845
2. putative valine--pyruvate aminotransferase (VALINE-PYRUVATE-AMINOTRANSFER-RXN)
   pyruvate + L-valine ⇌ L-alanine + 3-methyl-2-oxobutanoate  (cytosol)
   Genes: SF3616

L-valine degradation II
1. branched-chain-amino-acid transaminase (BRANCHED-CHAINAMINOTRANSFERVAL-RXN)
   L-valine + 2-oxoglutarate ⇌ L-glutamate + 3-methyl-2-oxobutanoate  (cytosol)
   Genes: SF3845

L-valine degradation I
1. branched-chain-amino-acid transaminase (BRANCHED-CHAINAMINOTRANSFERVAL-RXN)
   L-valine + 2-oxoglutarate ⇌ L-glutamate + 3-methyl-2-oxobutanoate  (cytosol)
   Genes: SF3845

L-valine degradation III (oxidative Stickland reaction)
1. branched-chain-amino-acid transaminase (BRANCHED-CHAINAMINOTRANSFERVAL-RXN)
   L-valine + 2-oxoglutarate ⇌ L-glutamate + 3-methyl-2-oxobutanoate  (cytosol)
   Genes: SF3845

superoxide radicals degradation
1. catalase HPII (CATAL-RXN)
   2 hydrogen peroxide → 2 H2O + dioxygen  (cytosol)
   Genes: (SF1496) or (SF4020)
2. superoxide dismutase (Cu-Zn) (SUPEROX-DISMUT-RXN)
   2 superoxide + 2 H+ → hydrogen peroxide + dioxygen  (cytosol)
   Genes: (SF1673) or (SF1684) or (SF3985)

reactive oxygen species degradation
1. catalase HPII (CATAL-RXN)
   2 hydrogen peroxide → 2 H2O + dioxygen  (cytosol)
   Genes: (SF1496) or (SF4020)
2. superoxide dismutase (Cu-Zn) (SUPEROX-DISMUT-RXN)
   2 superoxide + 2 H+ → hydrogen peroxide + dioxygen  (cytosol)
   Genes: (SF1673) or (SF1684) or (SF3985)

methanol oxidation to formaldehyde IV
1. catalase HPII (CATAL-RXN)
   2 hydrogen peroxide → 2 H2O + dioxygen  (cytosol)
   Genes: (SF1496) or (SF4020)

CMP phosphorylation
1. cytidylate kinase (RXN-11832)
   ATP + CMP ⇌ ADP + CDP  (cytosol)
   Genes: SF0906
2. nucleoside diphosphate kinase (CDPKIN-RXN)
   CDP + ATP → CTP + ADP  (cytosol)
   Genes: SF2564

salinosporamide A biosynthesis
1. chorismate mutase/prephenate dehydratase (CHORISMATEMUT-RXN)
   chorismate ⇌ prephenate  (cytosol)
   Genes: (SF2659) or (SF2660)

bacilysin biosynthesis
1. chorismate mutase/prephenate dehydratase (CHORISMATEMUT-RXN)
   chorismate ⇌ prephenate  (cytosol)
   Genes: (SF2659) or (SF2660)

L-tyrosine biosynthesis II
1. chorismate mutase/prephenate dehydratase (CHORISMATEMUT-RXN)
   chorismate ⇌ prephenate  (cytosol)
   Genes: (SF2659) or (SF2660)

L-phenylalanine biosynthesis II
1. chorismate mutase/prephenate dehydratase (CHORISMATEMUT-RXN)
   chorismate ⇌ prephenate  (cytosol)
   Genes: (SF2659) or (SF2660)

L-tyrosine biosynthesis III
1. chorismate mutase/prephenate dehydratase (CHORISMATEMUT-RXN)
   chorismate ⇌ prephenate  (cytosol)
   Genes: (SF2659) or (SF2660)

citrate lyase activation
1. [citrate (pro-3S)-lyase] ligase (CITC-RXN)
   a holo [citrate lyase acyl-carrier protein] + acetate + ATP → an acetyl-holo [citrate lyase acyl-carrier protein] + diphosphate + AMP  (cytosol)
   Genes: SF0535

citrate degradation
1. citrate lyase, alpha subunit (CITRYLY-RXN)
   a citryl-holo [citrate lyase acyl-carrier protein] → oxaloacetate + an acetyl-holo [citrate lyase acyl-carrier protein] + H+  (cytosol)
   Genes: (SF0534) or (SF0532) or (SF0533)
2. citrate lyase, alpha subunit (CITTRANS-RXN)
   citrate + an acetyl-holo [citrate lyase acyl-carrier protein] + H+ → a citryl-holo [citrate lyase acyl-carrier protein] + acetate  (cytosol)
   Genes: (SF0534) or (SF0532) or (SF0533)

cobalamin salvage (eukaryotic)
1. cob(I)yrinic acid a,c-diamide adenosyltransferase (COBALADENOSYLTRANS-RXN)
   cob(I)alamin-[corrinoid adenosyltranferase] + ATP → adenosylcob(III)alamin-[corrinoid adenosyltranferase] + triphosphate  (cytosol)
   Genes: SF1272

adenosylcobalamin biosynthesis from adenosylcobinamide-GDP II
1. cobalamin 5'-phosphate synthase (COBALAMIN5PSYN-RXN)
   adenosylcobinamide-GDP + α-ribazole 5'-phosphate → adenosylcobalamin 5'-phosphate + GMP + H+  (cytosol)
   Genes: SF2060
2. alpha-ribazole phosphatase (RXN-8770)
   adenosylcobalamin 5'-phosphate + H2O → adenosylcobalamin + phosphate  (cytosol)
   Genes: SF0643

adenosylcobinamide-GDP biosynthesis from cobyrinate a,c-diamide
1. cobinamide kinase/cobinamide phosphate guanyltransferase (COBINPGUANYLYLTRANS-RXN)
   H+ + adenosyl-cobinamide phosphate + GTP → adenosylcobinamide-GDP + diphosphate  (cytosol)
   Genes: SF2061

UTP and CTP dephosphorylation II
1. CTP synthase (CTPSYN-RXN)
   ATP + L-glutamine + UTP + H2O → 2 H+ + ADP + phosphate + CTP + L-glutamate  (cytosol)
   Genes: SF2795

homocysteine and cysteine interconversion
1. O-succinylhomoserine (thiol)-lyase (O-SUCCHOMOSERLYASE-RXN)
   O-succinyl-L-homoserine + L-cysteine ⇌ L-cystathionine + H+ + succinate  (cytosol)
   Genes: SF4017
2. cystathionine beta-lyase (CYSTATHIONINE-BETA-LYASE-RXN)
   L-cystathionine + H2O → L-homocysteine + pyruvate + ammonium  (cytosol)
   Genes: (SF3053) or (SF1647)

pyrimidine ribonucleosides salvage II
1. cytidine deaminase (CYTIDEAM2-RXN)
   H+ + cytidine + H2O → uridine + ammonium  (cytosol)
   Genes: SF2228
2. inosine-uridine preferring nucleoside hydrolase (URIDINE-NUCLEOSIDASE-RXN)
   uridine + H2O → D-ribofuranose + uracil  (cytosol)
   Genes: (SF0630) or (SF0027)

pyrimidine ribonucleosides degradation
1. cytidine deaminase (CYTIDEAM2-RXN)
   H+ + cytidine + H2O → uridine + ammonium  (cytosol)
   Genes: SF2228
2. uridine phosphorylase (URPHOS-RXN)
   phosphate + uridine ⇌ α-D-ribose-1-phosphate + uracil  (cytosol)
   Genes: SF3909

purine deoxyribonucleosides salvage
1. nucleoside diphosphate kinase (DADPKIN-RXN)
   dADP + ATP → dATP + ADP  (cytosol)
   Genes: SF2564
2. nucleoside diphosphate kinase (DGDPKIN-RXN)
   dGDP + ATP → dGTP + ADP  (cytosol)
   Genes: SF2564

D-arabinose degradation II
1. L-fucose isomerase (DARABISOM-RXN)
   D-Arabinose ⇌ D-ribulose  (cytosol)
   Genes: SF2816

D-galactonate degradation
1. 2-dehydro-3-deoxygalactonokinase (DEHYDDEOXGALACTKIN-RXN)
   2-dehydro-3-deoxy-D-galactonate + ATP → H+ + 2-dehydro-3-deoxy-D-galactonate 6-phosphate + ADP  (cytosol)
   Genes: SF3770

L-glucose degradation
1. 2-dehydro-3-deoxygalactonokinase (DEHYDDEOXGALACTKIN-RXN)
   2-dehydro-3-deoxy-D-galactonate + ATP → H+ + 2-dehydro-3-deoxy-D-galactonate 6-phosphate + ADP  (cytosol)
   Genes: SF3770

alginate degradation
1. 2-dehydro-3-deoxygluconokinase (DEOXYGLUCONOKIN-RXN)
   2-dehydro-3-deoxy-D-gluconate + ATP → H+ + 2-dehydro-3-deoxy-D-gluconate 6-phosphate + ADP  (cytosol)
   Genes: SF3557

3,6-anhydro-alpha-L-galactopyranose degradation
1. 2-dehydro-3-deoxygluconokinase (DEOXYGLUCONOKIN-RXN)
   2-dehydro-3-deoxy-D-gluconate + ATP → H+ + 2-dehydro-3-deoxy-D-gluconate 6-phosphate + ADP  (cytosol)
   Genes: SF3557
2. 2-dehydro-3-deoxyphosphogluconate aldolase/4-hydroxy-2-oxoglutarate aldolase (KDPGALDOL-RXN)
   2-dehydro-3-deoxy-D-gluconate 6-phosphate → pyruvate + D-glyceraldehyde 3-phosphate  (cytosol)
   Genes: SF1860

guanosine deoxyribonucleotides de novo biosynthesis I
1. ribonucleoside-diphosphate reductase (GDPREDUCT-RXN)
   GDP + a reduced thioredoxin → dGDP + an oxidized thioredoxin + H2O  (cytosol)
   Genes: (SF2703) or (SF2316) or (SF2704) or (SF2317) or (SF2798)
2. nucleoside diphosphate kinase (DGDPKIN-RXN)
   dGDP + ATP → dGTP + ADP  (cytosol)
   Genes: SF2564

anguibactin biosynthesis
1. enterobactin synthetase (DHBAMPLIG-RXN)
   ATP + 2,3-dihydroxybenzoate + H+ → (2,3-dihydroxybenzoyl)adenylate + diphosphate  (cytosol)
   Genes: (SF0498) or (SF0508)

vibriobactin biosynthesis
1. enterobactin synthetase (DHBAMPLIG-RXN)
   ATP + 2,3-dihydroxybenzoate + H+ → (2,3-dihydroxybenzoyl)adenylate + diphosphate  (cytosol)
   Genes: (SF0498) or (SF0508)

vanchrobactin biosynthesis
1. enterobactin synthetase (DHBAMPLIG-RXN)
   ATP + 2,3-dihydroxybenzoate + H+ → (2,3-dihydroxybenzoyl)adenylate + diphosphate  (cytosol)
   Genes: (SF0498) or (SF0508)
2. enterobactin synthetase (ENTF-RXN)
   L-serine + ATP + H+ → (L-seryl)adenylate + diphosphate  (cytosol)
   Genes: (SF0498) or (SF0508)

acinetobactin biosynthesis
1. enterobactin synthetase (DHBAMPLIG-RXN)
   ATP + 2,3-dihydroxybenzoate + H+ → (2,3-dihydroxybenzoyl)adenylate + diphosphate  (cytosol)
   Genes: (SF0498) or (SF0508)

bacillibactin biosynthesis
1. enterobactin synthetase (DHBAMPLIG-RXN)
   ATP + 2,3-dihydroxybenzoate + H+ → (2,3-dihydroxybenzoyl)adenylate + diphosphate  (cytosol)
   Genes: (SF0498) or (SF0508)

phosphatidate metabolism, as a signaling molecule
1. diacylglycerol kinase (DIACYLGLYKIN-RXN)
   ATP + a 1,2-diacyl-sn-glycerol → H+ + a 1,2-diacyl-sn-glycerol 3-phosphate + ADP  (cytosol)
   Genes: SF4163

sophorosyloxydocosanoate deacetylation
1. 13-sophorosyloxydocosanoate 6',6''-diacetate-esterase (DIGLUCODIACETYL-DOCOSANOATE-LYSIS-RXN)
   13-sophorosyloxydocosanoate 6',6''-diacetate + H2O → H+ + 13-[O(2')-β-D-glucopyranosyl-β-D-glucopyranosyloxy]docosanoate O(6'')-acetate + acetate  (cytosol)
   Genes: SF0421
2. 13-[O(2')-β-D-glucopyranosyl-β-D-glucopyranosyloxy]docosanoate O(6'')-acetate-esterase (DIGLUCOACETYL-DOCOSANOATE-HYDROLYSIS-RXN)
   13-[O(2')-β-D-glucopyranosyl-β-D-glucopyranosyloxy]docosanoate O(6'')-acetate + H2O → H+ + sophorosyloxydocosanoate + acetate  (cytosol)
   Genes: SF0421

NADH to dimethyl sulfoxide electron transfer
1. anaerobic dimethyl sulfoxide reductase (DIMESULFREDUCT-RXN)
   a menaquinol [cytosol] + dimethyl sulfoxide [extracellular] → a menaquinone [cytosol] + H2O [extracellular] + dimethyl sulfide [extracellular]
   Genes: (SF0853) or (SF0853) or (SF0853) or (SF0855) or (SF1611)

hydrogen to dimethyl sulfoxide electron transfer
1. anaerobic dimethyl sulfoxide reductase (DIMESULFREDUCT-RXN)
   a menaquinol [cytosol] + dimethyl sulfoxide [extracellular] → a menaquinone [cytosol] + H2O [extracellular] + dimethyl sulfide [extracellular]
   Genes: (SF0853) or (SF0853) or (SF0853) or (SF0855) or (SF1611)
2. hydrogen:menaquinone oxidoreductase (RXN0-5256)
   a menaquinone [cytosol] + 2 H+ [cytosol] + H2 [extracellular] ⇌ a menaquinol [cytosol] + 2 H+ [extracellular]
   Genes: (SF1698) or (SF3044) or (SF1064) or (SF1794) or (SF0974) or (SF3043) or (SF3041) or (SF3042) or (SF0973) or (SF0975)

formate to dimethyl sulfoxide electron transfer
1. anaerobic dimethyl sulfoxide reductase (DIMESULFREDUCT-RXN)
   a menaquinol [cytosol] + dimethyl sulfoxide [extracellular] → a menaquinone [cytosol] + H2O [extracellular] + dimethyl sulfide [extracellular]
   Genes: (SF0853) or (SF0853) or (SF0853) or (SF0855) or (SF1611)
2. formate dehydrogenase (menaquinone) (FORMATEDEHYDROG-RXN)
   a menaquinone [cytosol] + 2 H+ [cytosol] + formate [extracellular] → a menaquinol [cytosol] + CO2 [extracellular] + H+ [extracellular]
   Genes: (SF1749) or (SF1750) or (SF1751) or (SF3969) or (SF3968) or (SF3970)

L-alanine degradation II (to D-lactate)
1. D-lactate dehydrogenase (DLACTDEHYDROGNAD-RXN)
   (R)-lactate + NAD+ ⇌ pyruvate + NADH + H+  (cytosol)
   Genes: (SF2218) or (SF1814)

PWY-8274
1. D-lactate dehydrogenase (DLACTDEHYDROGNAD-RXN)
   (R)-lactate + NAD+ ⇌ pyruvate + NADH + H+  (cytosol)
   Genes: (SF2218) or (SF1814)

PWY-8188
1. D-lactate dehydrogenase (DLACTDEHYDROGNAD-RXN)
   (R)-lactate + NAD+ ⇌ pyruvate + NADH + H+  (cytosol)
   Genes: (SF2218) or (SF1814)

vancomycin resistance I
1. D-lactate dehydrogenase (DLACTDEHYDROGNAD-RXN)
   (R)-lactate + NAD+ ⇌ pyruvate + NADH + H+  (cytosol)
   Genes: (SF2218) or (SF1814)

demethylmenaquinol-8 biosynthesis I
1. 1,4-dihydroxy-2-naphthoate octaprenyltransferase (DMK-RXN)
   all-trans-octaprenyl diphosphate + 1,4-dihydroxy-2-naphthoate + H+ → demethylmenaquinol-8 + diphosphate + CO2  (cytosol)
   Genes: SF4008

dTDP-D-olivose, dTDP-D-oliose and dTDP-D-mycarose biosynthesis
1. glucose-1-phosphate thymidylyltransferase (DTDPGLUCOSEPP-RXN)
   dTTP + H+ + α-D-glucopyranose 1-phosphate → dTDP-α-D-glucose + diphosphate  (cytosol)
   Genes: (SF3863) or (SF2102)
2. dTDP-glucose 4,6-dehydratase (DTDPGLUCDEHYDRAT-RXN)
   dTDP-α-D-glucose → H2O + dTDP-4-dehydro-6-deoxy-α-D-glucopyranose  (cytosol)
   Genes: (SF3862) or (SF2104)

dTDP-D-forosamine biosynthesis
1. glucose-1-phosphate thymidylyltransferase (DTDPGLUCOSEPP-RXN)
   dTTP + H+ + α-D-glucopyranose 1-phosphate → dTDP-α-D-glucose + diphosphate  (cytosol)
   Genes: (SF3863) or (SF2102)
2. dTDP-glucose 4,6-dehydratase (DTDPGLUCDEHYDRAT-RXN)
   dTDP-α-D-glucose → H2O + dTDP-4-dehydro-6-deoxy-α-D-glucopyranose  (cytosol)
   Genes: (SF3862) or (SF2104)

dTDP-beta-L-4-epi-vancosamine biosynthesis
1. glucose-1-phosphate thymidylyltransferase (DTDPGLUCOSEPP-RXN)
   dTTP + H+ + α-D-glucopyranose 1-phosphate → dTDP-α-D-glucose + diphosphate  (cytosol)
   Genes: (SF3863) or (SF2102)
2. dTDP-glucose 4,6-dehydratase (DTDPGLUCDEHYDRAT-RXN)
   dTDP-α-D-glucose → H2O + dTDP-4-dehydro-6-deoxy-α-D-glucopyranose  (cytosol)
   Genes: (SF3862) or (SF2104)

dTDP-D-beta-fucofuranose biosynthesis
1. glucose-1-phosphate thymidylyltransferase (DTDPGLUCOSEPP-RXN)
   dTTP + H+ + α-D-glucopyranose 1-phosphate → dTDP-α-D-glucose + diphosphate  (cytosol)
   Genes: (SF3863) or (SF2102)
2. dTDP-glucose 4,6-dehydratase (DTDPGLUCDEHYDRAT-RXN)
   dTDP-α-D-glucose → H2O + dTDP-4-dehydro-6-deoxy-α-D-glucopyranose  (cytosol)
   Genes: (SF3862) or (SF2104)

dTDP-alpha-D-mycaminose biosynthesis
1. glucose-1-phosphate thymidylyltransferase (DTDPGLUCOSEPP-RXN)
   dTTP + H+ + α-D-glucopyranose 1-phosphate → dTDP-α-D-glucose + diphosphate  (cytosol)
   Genes: (SF3863) or (SF2102)
2. dTDP-glucose 4,6-dehydratase (DTDPGLUCDEHYDRAT-RXN)
   dTDP-α-D-glucose → H2O + dTDP-4-dehydro-6-deoxy-α-D-glucopyranose  (cytosol)
   Genes: (SF3862) or (SF2104)

dTDP-D-ravidosamine and dTDP-4-acetyl-D-ravidosamine biosynthesis
1. glucose-1-phosphate thymidylyltransferase (DTDPGLUCOSEPP-RXN)
   dTTP + H+ + α-D-glucopyranose 1-phosphate → dTDP-α-D-glucose + diphosphate  (cytosol)
   Genes: (SF3863) or (SF2102)
2. dTDP-glucose 4,6-dehydratase (DTDPGLUCDEHYDRAT-RXN)
   dTDP-α-D-glucose → H2O + dTDP-4-dehydro-6-deoxy-α-D-glucopyranose  (cytosol)
   Genes: (SF3862) or (SF2104)

dTDP-6-deoxy-alpha-D-allose biosynthesis
1. glucose-1-phosphate thymidylyltransferase (DTDPGLUCOSEPP-RXN)
   dTTP + H+ + α-D-glucopyranose 1-phosphate → dTDP-α-D-glucose + diphosphate  (cytosol)
   Genes: (SF3863) or (SF2102)
2. dTDP-glucose 4,6-dehydratase (DTDPGLUCDEHYDRAT-RXN)
   dTDP-α-D-glucose → H2O + dTDP-4-dehydro-6-deoxy-α-D-glucopyranose  (cytosol)
   Genes: (SF3862) or (SF2104)

dTDP-beta-L-digitoxose biosynthesis
1. glucose-1-phosphate thymidylyltransferase (DTDPGLUCOSEPP-RXN)
   dTTP + H+ + α-D-glucopyranose 1-phosphate → dTDP-α-D-glucose + diphosphate  (cytosol)
   Genes: (SF3863) or (SF2102)
2. dTDP-glucose 4,6-dehydratase (DTDPGLUCDEHYDRAT-RXN)
   dTDP-α-D-glucose → H2O + dTDP-4-dehydro-6-deoxy-α-D-glucopyranose  (cytosol)
   Genes: (SF3862) or (SF2104)

dTDP-L-megosamine biosynthesis
1. glucose-1-phosphate thymidylyltransferase (DTDPGLUCOSEPP-RXN)
   dTTP + H+ + α-D-glucopyranose 1-phosphate → dTDP-α-D-glucose + diphosphate  (cytosol)
   Genes: (SF3863) or (SF2102)
2. dTDP-glucose 4,6-dehydratase (DTDPGLUCDEHYDRAT-RXN)
   dTDP-α-D-glucose → H2O + dTDP-4-dehydro-6-deoxy-α-D-glucopyranose  (cytosol)
   Genes: (SF3862) or (SF2104)

dTDP-3-acetamido-3,6-dideoxy-alpha-D-glucose biosynthesis
1. glucose-1-phosphate thymidylyltransferase (DTDPGLUCOSEPP-RXN)
   dTTP + H+ + α-D-glucopyranose 1-phosphate → dTDP-α-D-glucose + diphosphate  (cytosol)
   Genes: (SF3863) or (SF2102)
2. dTDP-glucose 4,6-dehydratase (DTDPGLUCDEHYDRAT-RXN)
   dTDP-α-D-glucose → H2O + dTDP-4-dehydro-6-deoxy-α-D-glucopyranose  (cytosol)
   Genes: (SF3862) or (SF2104)

dTDP-3-acetamido-alpha-D-fucose biosynthesis
1. glucose-1-phosphate thymidylyltransferase (DTDPGLUCOSEPP-RXN)
   dTTP + H+ + α-D-glucopyranose 1-phosphate → dTDP-α-D-glucose + diphosphate  (cytosol)
   Genes: (SF3863) or (SF2102)
2. dTDP-glucose 4,6-dehydratase (DTDPGLUCDEHYDRAT-RXN)
   dTDP-α-D-glucose → H2O + dTDP-4-dehydro-6-deoxy-α-D-glucopyranose  (cytosol)
   Genes: (SF3862) or (SF2104)

dTDP-L-mycarose biosynthesis
1. glucose-1-phosphate thymidylyltransferase (DTDPGLUCOSEPP-RXN)
   dTTP + H+ + α-D-glucopyranose 1-phosphate → dTDP-α-D-glucose + diphosphate  (cytosol)
   Genes: (SF3863) or (SF2102)
2. dTDP-glucose 4,6-dehydratase (DTDPGLUCDEHYDRAT-RXN)
   dTDP-α-D-glucose → H2O + dTDP-4-dehydro-6-deoxy-α-D-glucopyranose  (cytosol)
   Genes: (SF3862) or (SF2104)

dTDP-L-olivose biosynthesis
1. glucose-1-phosphate thymidylyltransferase (DTDPGLUCOSEPP-RXN)
   dTTP + H+ + α-D-glucopyranose 1-phosphate → dTDP-α-D-glucose + diphosphate  (cytosol)
   Genes: (SF3863) or (SF2102)
2. dTDP-glucose 4,6-dehydratase (DTDPGLUCDEHYDRAT-RXN)
   dTDP-α-D-glucose → H2O + dTDP-4-dehydro-6-deoxy-α-D-glucopyranose  (cytosol)
   Genes: (SF3862) or (SF2104)

pyrimidine deoxyribonucleotides dephosphorylation
1. dUTP diphosphatase (DUTP-PYROP-RXN)
   dUTP + H2O → H+ + dUMP + diphosphate  (cytosol)
   Genes: SF3679
2. CTP pyrophosphohydrolase (RXN-14188)
   5-hydroxy-CTP + H2O → 5-hydroxy-CMP + diphosphate + H+  (cytosol)
   Genes: SF1466

thiazole component of thiamine diphosphate biosynthesis II
1. 1-deoxy-D-xylulose-5-phosphate synthase (DXS-RXN)
   H+ + pyruvate + D-glyceraldehyde 3-phosphate → 1-deoxy-D-xylulose 5-phosphate + CO2  (cytosol)
   Genes: SF0357
2. cysteine desulfurase, catalytic subunit CsdA (RXN0-308)
   L-cysteine + an [L-cysteine desulfurase]-L-cysteine → L-alanine + an [L-cysteine desulfurase]-S-sulfanyl-L-cysteine  (cytosol)
   Genes: (SF2824) or (SF2577)

fatty acid beta-oxidation III (unsaturated, odd number)
1. fatty oxidation complex, alpha subunit FadB (ENOYL-COA-DELTA-ISOM-RXN)
   a (3Z)-alk-3-enoyl-CoA ⇌ a (2E)-2-enoyl-CoA  (cytosol)
   Genes: SF3922

methyl ketone biosynthesis (engineered)
1. enoyl-CoA hydratase (ENOYL-COA-HYDRAT-RXN)
   a (2E)-2-enoyl-CoA + H2O → a 2,3,4-saturated (3S)-3-hydroxyacyl-CoA  (cytosol)
   Genes: (SF3922) or (SF2419)
2. fatty oxidation complex, alpha subunit FadJ (OHACYL-COA-DEHYDROG-RXN)
   a 2,3,4-saturated (3S)-3-hydroxyacyl-CoA + NAD+ → NADH + a 2,3,4-saturated 3-oxoacyl-CoA + H+  (cytosol)
   Genes: (SF3922) or (SF2419)

unsaturated, even numbered fatty acid beta-oxidation
1. enoyl-CoA hydratase (ENOYL-COA-HYDRAT-RXN)
   a (2E)-2-enoyl-CoA + H2O → a 2,3,4-saturated (3S)-3-hydroxyacyl-CoA  (cytosol)
   Genes: (SF3922) or (SF2419)
2. fatty oxidation complex, alpha subunit FadJ (OHBUTYRYL-COA-EPIM-RXN)
   a 2,3,4-saturated (3R)-3-hydroxyacyl-CoA ⇌ a 2,3,4-saturated (3S)-3-hydroxyacyl-CoA  (cytosol)
   Genes: (SF3922) or (SF2419)

colibactin biosynthesis
1. enterobactin synthetase (ENTF-RXN)
   L-serine + ATP + H+ → (L-seryl)adenylate + diphosphate  (cytosol)
   Genes: (SF0498) or (SF0508)

shinorine biosynthesis
1. enterobactin synthetase (ENTF-RXN)
   L-serine + ATP + H+ → (L-seryl)adenylate + diphosphate  (cytosol)
   Genes: (SF0498) or (SF0508)

polyphosphate metabolism
1. multifunctional protein SurE (EXOPOLYPHOSPHATASE-RXN)
   long chain polyphosphate + H2O → long chain polyphosphate + phosphate  (cytosol)
   Genes: (SF2583) or (SF2767) or (SF2546)
2. polyphosphate kinase (POLYPHOSPHATE-KINASE-RXN)
   ATP + long chain polyphosphate ⇌ ADP + long chain polyphosphate  (cytosol)
   Genes: SF2545

flavin biosynthesis IV (mammalian)
1. riboflavin biosynthesis protein RibF (RIBOFLAVINKIN-RXN)
   riboflavin + ATP → FMN + ADP + H+  (cytosol)
   Genes: SF0021
2. riboflavin biosynthesis protein RibF (FADSYN-RXN)
   FMN + H+ + ATP ⇌ FAD + diphosphate  (cytosol)
   Genes: SF0021

5,6-dimethylbenzimidazole biosynthesis I (aerobic)
1. riboflavin biosynthesis protein RibF (RIBOFLAVINKIN-RXN)
   riboflavin + ATP → FMN + ADP + H+  (cytosol)
   Genes: SF0021
2. flavin reductase domain protein (FMNREDUCT-RXN)
   FMN + NAD(P)H + 2 H+ → FMNH2 + NAD(P)+  (cytosol)
   Genes: (SF3920) or (SF3747) or (SF0936) or (SF1010)

formate to nitrite electron transfer
1. formate dehydrogenase (menaquinone) (FORMATEDEHYDROG-RXN)
   a menaquinone [cytosol] + 2 H+ [cytosol] + formate [extracellular] → a menaquinol [cytosol] + CO2 [extracellular] + H+ [extracellular]
   Genes: (SF1749) or (SF1750) or (SF1751) or (SF3969) or (SF3968) or (SF3970)
2. formate-dependent cytochrome c nitrite reductase, c552 subunit (RXN-18605)
   nitrite + 6 a reduced [NrfB protein] + 8 H+ → 2 H2O + 6 an oxidized [NrfB protein] + ammonium  (extracellular)
   Genes: (SF4132) or (SF4130) or (SF4131)

formate to trimethylamine N-oxide electron transfer
1. formate dehydrogenase (menaquinone) (FORMATEDEHYDROG-RXN)
   a menaquinone [cytosol] + 2 H+ [cytosol] + formate [extracellular] → a menaquinol [cytosol] + CO2 [extracellular] + H+ [extracellular]
   Genes: (SF1749) or (SF1750) or (SF1751) or (SF3969) or (SF3968) or (SF3970)

nitrate reduction III (dissimilatory)
1. formate dehydrogenase (menaquinone) (FORMATEDEHYDROG-RXN)
   a menaquinone [cytosol] + 2 H+ [cytosol] + formate [extracellular] → a menaquinol [cytosol] + CO2 [extracellular] + H+ [extracellular]
   Genes: (SF1749) or (SF1750) or (SF1751) or (SF3969) or (SF3968) or (SF3970)
2. respiratory nitrate reductase (RXN0-3501)
   nitrate [cytosol] + 2 H+ [cytosol] + a menaquinol [cytosol] → nitrite [cytosol] + H2O [cytosol] + a menaquinone [cytosol] + 2 H+ [extracellular]
   Genes: (SF1227) or (SF2290) or (SF1228) or (SF1230)

stellatic acid biosynthesis
1. geranyltranstransferase (FPPSYN-RXN)
   geranyl diphosphate + isopentenyl diphosphate → (2E,6E)-farnesyl diphosphate + diphosphate  (cytosol)
   Genes: SF0358

methyl phomopsenoate biosynthesis
1. geranyltranstransferase (FPPSYN-RXN)
   geranyl diphosphate + isopentenyl diphosphate → (2E,6E)-farnesyl diphosphate + diphosphate  (cytosol)
   Genes: SF0358

trans, trans-farnesyl diphosphate biosynthesis
1. geranyltranstransferase (FPPSYN-RXN)
   geranyl diphosphate + isopentenyl diphosphate → (2E,6E)-farnesyl diphosphate + diphosphate  (cytosol)
   Genes: SF0358
2. isopentenyl-diphosphate delta-isomerase, type 1 (IPPISOM-RXN)
   isopentenyl diphosphate ⇌ prenyl diphosphate  (cytosol)
   Genes: SF2875

bisabolene biosynthesis (engineered)
1. geranyltranstransferase (FPPSYN-RXN)
   geranyl diphosphate + isopentenyl diphosphate → (2E,6E)-farnesyl diphosphate + diphosphate  (cytosol)
   Genes: SF0358
2. isopentenyl-diphosphate delta-isomerase, type 1 (IPPISOM-RXN)
   isopentenyl diphosphate ⇌ prenyl diphosphate  (cytosol)
   Genes: SF2875

all-trans-farnesol biosynthesis
1. geranyltranstransferase (FPPSYN-RXN)
   geranyl diphosphate + isopentenyl diphosphate → (2E,6E)-farnesyl diphosphate + diphosphate  (cytosol)
   Genes: SF0358
2. isopentenyl-diphosphate delta-isomerase, type 1 (IPPISOM-RXN)
   isopentenyl diphosphate ⇌ prenyl diphosphate  (cytosol)
   Genes: SF2875

enterobacterial common antigen biosynthesis
1. TDP-Fuc4NAc:lipid II Fuc4Nac transferase (FUC4NACTRANS-RXN)
   dTDP-4-acetamido-α-D-fucose + β-D-ManNAcA-(1→4)-α-D-GlcNAc-PP-Und → H+ + α-D-Fuc4NAc-(1→4)-β-D-ManNAcA-(1→4)-GlcNAc-PP-Und + dTDP  (cytosol)
   Genes: SF3867
2. undecaprenyl-phosphate alpha-N-acetylglucosaminyl 1-phosphatetransferase (GLCNACPTRANS-RXN)
   UDP-N-acetyl-α-D-glucosamine + di-trans,octa-cis-undecaprenyl phosphate → α-D-GlcNAc-PP-Und + UMP  (cytosol)
   Genes: SF3858

fucose degradation
1. L-fucose isomerase (FUCISOM-RXN)
   α-L-fucopyranose ⇌ L-fuculose  (cytosol)
   Genes: SF2816
2. L-fuculose phosphate aldolase (FUCPALDOL-RXN)
   L-fuculose 1-phosphate → glycerone phosphate + (S)-lactaldehyde  (cytosol)
   Genes: SF2814

lactate biosynthesis (archaea)
1. L-fuculose phosphate aldolase (FUCPALDOL-RXN)
   L-fuculose 1-phosphate → glycerone phosphate + (S)-lactaldehyde  (cytosol)
   Genes: SF2814
2. aldehyde dehydrogenase A (LACTALDDEHYDROG-RXN)
   (S)-lactaldehyde + H2O + NAD+ → (S)-lactate + NADH + 2 H+  (cytosol)
   Genes: SF1797

GABA shunt
1. 4-aminobutyrate transaminase (GABATRANSAM-RXN)
   4-aminobutanoate + 2-oxoglutarate ⇌ succinate semialdehyde + L-glutamate  (cytosol)
   Genes: (SF2689) or (SF1307)
2. glutamate decarboxylase GadB (GLUTDECARBOX-RXN)
   H+ + L-glutamate → CO2 + 4-aminobutanoate  (cytosol)
   Genes: (SF3594) or (SF1734)

nicotine degradation I (pyridine pathway)
1. 4-aminobutyrate transaminase (GABATRANSAM-RXN)
   4-aminobutanoate + 2-oxoglutarate ⇌ succinate semialdehyde + L-glutamate  (cytosol)
   Genes: (SF2689) or (SF1307)

4-aminobutanoate degradation I
1. 4-aminobutyrate transaminase (GABATRANSAM-RXN)
   4-aminobutanoate + 2-oxoglutarate ⇌ succinate semialdehyde + L-glutamate  (cytosol)
   Genes: (SF2689) or (SF1307)

4-aminobutanoate degradation II
1. 4-aminobutyrate transaminase (GABATRANSAM-RXN)
   4-aminobutanoate + 2-oxoglutarate ⇌ succinate semialdehyde + L-glutamate  (cytosol)
   Genes: (SF2689) or (SF1307)

4-aminobutanoate degradation V
1. 4-aminobutyrate transaminase (GABATRANSAM-RXN)
   4-aminobutanoate + 2-oxoglutarate ⇌ succinate semialdehyde + L-glutamate  (cytosol)
   Genes: (SF2689) or (SF1307)

4-aminobutanoate degradation III
1. 4-aminobutyrate transaminase (GABATRANSAM-RXN)
   4-aminobutanoate + 2-oxoglutarate ⇌ succinate semialdehyde + L-glutamate  (cytosol)
   Genes: (SF2689) or (SF1307)

D-galactarate degradation II
1. galactarate dehydratase (GALACTARDEHYDRA-RXN)
   galactarate → 5-dehydro-4-deoxy-D-glucarate + H2O  (cytosol)
   Genes: SF3165

pectin degradation II
1. glucuronate isomerase (GALACTUROISOM-RXN)
   aldehydo-D-galacturonate ⇌ D-tagaturonate  (cytosol)
   Genes: SF3132
2. pectinesterase (RXN-2102)
   a methyl-esterified homogalacturonan + H2O → a homogalacturonan + methanol + H+  (cytosol)
   Genes: SF0893

tetrahydrofolate salvage from 5,10-methenyltetrahydrofolate
1. methylenetetrahydrofolate dehydrogenase/methenyltetrahydrofolate cyclohydrolase (METHENYLTHFCYCLOHYDRO-RXN)
   a 5,10-methenyltetrahydrofolate + H2O ⇌ an N10-formyltetrahydrofolate + H+  (cytosol)
   Genes: SF0460
2. phosphoribosylglycinamide formyltransferase (GART-RXN)
   an N10-formyltetrahydrofolate + N1-(5-phospho-β-D-ribosyl)glycinamide ⇌ a tetrahydrofolate + N2-formyl-N1-(5-phospho-β-D-ribosyl)glycinamide + H+  (cytosol)
   Genes: SF2544

2-O-alpha-mannosyl-D-glycerate degradation
1. glycerate kinase (GKI-RXN)
   D-glycerate + ATP → H+ + 2-phospho-D-glycerate + ADP  (cytosol)
   Genes: SF3161

poly(glycerol phosphate) wall teichoic acid biosynthesis
1. undecaprenyl-phosphate alpha-N-acetylglucosaminyl 1-phosphatetransferase (GLCNACPTRANS-RXN)
   UDP-N-acetyl-α-D-glucosamine + di-trans,octa-cis-undecaprenyl phosphate → α-D-GlcNAc-PP-Und + UMP  (cytosol)
   Genes: SF3858
2. UDP-N-acetylglucosamine 2-epimerase (UDPGLCNACEPIM-RXN)
   UDP-N-acetyl-α-D-glucosamine ⇌ UDP-N-acetyl-α-D-mannosamine  (cytosol)
   Genes: SF3860

Salmonella enterica serotype O:6,7 O antigen biosynthesis
1. undecaprenyl-phosphate alpha-N-acetylglucosaminyl 1-phosphatetransferase (GLCNACPTRANS-RXN)
   UDP-N-acetyl-α-D-glucosamine + di-trans,octa-cis-undecaprenyl phosphate → α-D-GlcNAc-PP-Und + UMP  (cytosol)
   Genes: SF3858

poly(ribitol phosphate) wall teichoic acid biosynthesis I (B. subtilis)
1. undecaprenyl-phosphate alpha-N-acetylglucosaminyl 1-phosphatetransferase (GLCNACPTRANS-RXN)
   UDP-N-acetyl-α-D-glucosamine + di-trans,octa-cis-undecaprenyl phosphate → α-D-GlcNAc-PP-Und + UMP  (cytosol)
   Genes: SF3858
2. UDP-N-acetylglucosamine 2-epimerase (UDPGLCNACEPIM-RXN)
   UDP-N-acetyl-α-D-glucosamine ⇌ UDP-N-acetyl-α-D-mannosamine  (cytosol)
   Genes: SF3860

Escherichia coli serotype O:183/Shigella boydii serotype O:10 O antigen biosynthesis
1. undecaprenyl-phosphate alpha-N-acetylglucosaminyl 1-phosphatetransferase (GLCNACPTRANS-RXN)
   UDP-N-acetyl-α-D-glucosamine + di-trans,octa-cis-undecaprenyl phosphate → α-D-GlcNAc-PP-Und + UMP  (cytosol)
   Genes: SF3858

Escherichia coli serotype O:77/Salmonella enterica serotype O:6,14 O antigen biosynthesis
1. undecaprenyl-phosphate alpha-N-acetylglucosaminyl 1-phosphatetransferase (GLCNACPTRANS-RXN)
   UDP-N-acetyl-α-D-glucosamine + di-trans,octa-cis-undecaprenyl phosphate → α-D-GlcNAc-PP-Und + UMP  (cytosol)
   Genes: SF3858

Escherichia coli serotype O:107 O antigen biosynthesis
1. undecaprenyl-phosphate alpha-N-acetylglucosaminyl 1-phosphatetransferase (GLCNACPTRANS-RXN)
   UDP-N-acetyl-α-D-glucosamine + di-trans,octa-cis-undecaprenyl phosphate → α-D-GlcNAc-PP-Und + UMP  (cytosol)
   Genes: SF3858

Salmonella enterica serotype O:54 O antigen biosynthesis
1. undecaprenyl-phosphate alpha-N-acetylglucosaminyl 1-phosphatetransferase (GLCNACPTRANS-RXN)
   UDP-N-acetyl-α-D-glucosamine + di-trans,octa-cis-undecaprenyl phosphate → α-D-GlcNAc-PP-Und + UMP  (cytosol)
   Genes: SF3858
2. UDP-N-acetylglucosamine 2-epimerase (UDPGLCNACEPIM-RXN)
   UDP-N-acetyl-α-D-glucosamine ⇌ UDP-N-acetyl-α-D-mannosamine  (cytosol)
   Genes: SF3860

Escherichia coli serotype O:55/Salmonella enterica serotype O:50 O antigen biosynthesis
1. undecaprenyl-phosphate alpha-N-acetylglucosaminyl 1-phosphatetransferase (GLCNACPTRANS-RXN)
   UDP-N-acetyl-α-D-glucosamine + di-trans,octa-cis-undecaprenyl phosphate → α-D-GlcNAc-PP-Und + UMP  (cytosol)
   Genes: SF3858

Escherichia coli serotype O:111/Salmonella enterica serotype O:35 O antigen biosynthesis
1. undecaprenyl-phosphate alpha-N-acetylglucosaminyl 1-phosphatetransferase (GLCNACPTRANS-RXN)
   UDP-N-acetyl-α-D-glucosamine + di-trans,octa-cis-undecaprenyl phosphate → α-D-GlcNAc-PP-Und + UMP  (cytosol)
   Genes: SF3858

Escherichia coli serotype O:117 O antigen biosynthesis
1. undecaprenyl-phosphate alpha-N-acetylglucosaminyl 1-phosphatetransferase (GLCNACPTRANS-RXN)
   UDP-N-acetyl-α-D-glucosamine + di-trans,octa-cis-undecaprenyl phosphate → α-D-GlcNAc-PP-Und + UMP  (cytosol)
   Genes: SF3858

Escherichia coli serotype O:177 O antigen biosynthesis
1. undecaprenyl-phosphate alpha-N-acetylglucosaminyl 1-phosphatetransferase (GLCNACPTRANS-RXN)
   UDP-N-acetyl-α-D-glucosamine + di-trans,octa-cis-undecaprenyl phosphate → α-D-GlcNAc-PP-Und + UMP  (cytosol)
   Genes: SF3858

Escherichia coli serotype O:86 O antigen biosynthesis
1. undecaprenyl-phosphate alpha-N-acetylglucosaminyl 1-phosphatetransferase (GLCNACPTRANS-RXN)
   UDP-N-acetyl-α-D-glucosamine + di-trans,octa-cis-undecaprenyl phosphate → α-D-GlcNAc-PP-Und + UMP  (cytosol)
   Genes: SF3858

poly(ribitol phosphate) wall teichoic acid biosynthesis II (S. aureus)
1. undecaprenyl-phosphate alpha-N-acetylglucosaminyl 1-phosphatetransferase (GLCNACPTRANS-RXN)
   UDP-N-acetyl-α-D-glucosamine + di-trans,octa-cis-undecaprenyl phosphate → α-D-GlcNAc-PP-Und + UMP  (cytosol)
   Genes: SF3858
2. UDP-N-acetylglucosamine 2-epimerase (UDPGLCNACEPIM-RXN)
   UDP-N-acetyl-α-D-glucosamine ⇌ UDP-N-acetyl-α-D-mannosamine  (cytosol)
   Genes: SF3860

Escherichia coli serotype O:127 O antigen biosynthesis
1. undecaprenyl-phosphate alpha-N-acetylglucosaminyl 1-phosphatetransferase (GLCNACPTRANS-RXN)
   UDP-N-acetyl-α-D-glucosamine + di-trans,octa-cis-undecaprenyl phosphate → α-D-GlcNAc-PP-Und + UMP  (cytosol)
   Genes: SF3858

Salmonella enterica serotype O:18 O antigen biosynthesis
1. undecaprenyl-phosphate alpha-N-acetylglucosaminyl 1-phosphatetransferase (GLCNACPTRANS-RXN)
   UDP-N-acetyl-α-D-glucosamine + di-trans,octa-cis-undecaprenyl phosphate → α-D-GlcNAc-PP-Und + UMP  (cytosol)
   Genes: SF3858

Escherichia coli serotype O:15 O antigen biosynthesis
1. undecaprenyl-phosphate alpha-N-acetylglucosaminyl 1-phosphatetransferase (GLCNACPTRANS-RXN)
   UDP-N-acetyl-α-D-glucosamine + di-trans,octa-cis-undecaprenyl phosphate → α-D-GlcNAc-PP-Und + UMP  (cytosol)
   Genes: SF3858

poly(3-O-beta-D-glucopyranosyl-N-acetylgalactosamine 1-phosphate) wall teichoic acid biosynthesis
1. undecaprenyl-phosphate alpha-N-acetylglucosaminyl 1-phosphatetransferase (GLCNACPTRANS-RXN)
   UDP-N-acetyl-α-D-glucosamine + di-trans,octa-cis-undecaprenyl phosphate → α-D-GlcNAc-PP-Und + UMP  (cytosol)
   Genes: SF3858
2. UDP-N-acetylglucosamine 2-epimerase (UDPGLCNACEPIM-RXN)
   UDP-N-acetyl-α-D-glucosamine ⇌ UDP-N-acetyl-α-D-mannosamine  (cytosol)
   Genes: SF3860